One subsystem of 28118.6 (emmamglass/PATHGENN), a genome-scale metabolic model of Odoribacter splanchnicus: 14 reactions and 19 genes.
The model file names no subsystems; reactions are grouped by the subsystem or pathway that their identifiers have in BiGG, VMH, KEGG or MetaCyc, so a group may be only a fragment of its pathway.
The model names genes by KEGG entries, such as sgo:SGO_0459. These are probably homologs, not this organism's own genes.

reaction | equation | compartment | EC | gene rule | PMID
N-Succinyl-LL-2,6-diaminoheptanedioate amidohydrolase | N-Succinyl-L-2,6-diaminopimelate + H2O ⇌ Succinate + LL-2,6-Diaminopimelate | cytosol | 3.5.1.18 | sgo:SGO_0459 | -
DAPE | LL-2,6-Diaminopimelate ⇌ meso-2,6-Diaminopimelate | cytosol | 5.1.1.7 | osp:Odosp_1603 | -
DAP-decarboxylase | meso-2,6-Diaminopimelate + H+ → L-Lysine + CO2 | cytosol | 4.1.1.20 | osp:Odosp_3520 or caer:CSV91_01285 or osp:Odosp_0123 | -
N6-(L-1,3-Dicarboxypropyl)-L-Lysine:Nad+ Oxidoreductase (L-Lysine-Forming) | Saccharopine + H2O + NAD ⇌ NADH + 2-Oxoglutarate + L-Lysine + H+ | cytosol | 1.5.1.7 | osp:Odosp_1637 | -
N-Succinyl-L-2,6-Diaminoheptanedioate:2-Oxoglutarate Amino-Transferase | N-Succinyl-L-2,6-diaminopimelate + 2-Oxoglutarate ⇌ N-Succinyl-L-2-amino-6-oxopimelate + L-Glutamate | cytosol | 2.6.1.17 | osp:Odosp_2809 | -
2-Aminoadipic Aminotransferase | L-2-Aminoadipate + 2-Oxoglutarate ⇌ 2-Oxoadipate + L-Glutamate | cytosol | 2.6.1.39 | clb:Clo1100_2190 | -
Succinyl-Coa:2,3,4,5-Tetrahydropyridine-2,6-Dicarboxylate N-Succinyltransferase | H2O + Succinyl-CoA + tetrahydrodipicolinate ⇌ N-Succinyl-L-2-amino-6-oxopimelate + CoA | cytosol | 2.3.1.117 | osp:Odosp_1545 | -
Ll-Dap Aminotransferase | 2-Oxoglutarate + LL-2,6-Diaminopimelate → H2O + L-Glutamate + H+ + tetrahydrodipicolinate | cytosol | 2.6.1.83 | osp:Odosp_2721 | -
(S)-2,3,4,5-tetrahydropyridine-2,6-dicarboxylate:NAD(P)+ oxidoreductase | tetrahydrodipicolinate + NAD ⇌ Dihydrodipicolinate + NADH + H+ | cytosol | 1.3.1.26 | osp:Odosp_0407 | -
(S)-2,3,4,5-tetrahydropyridine-2,6-dicarboxylate:NAD(P)+ oxidoreductase | NADP + tetrahydrodipicolinate ⇌ NADPH + H+ + Dihydrodipicolinate | cytosol | 1.3.1.26 | osp:Odosp_0407 | -
Acetyl-CoA:L-2,3,4,5-tetrahydrodipicolinate N2-acetyltransferase | H2O + Acetyl-CoA + tetrahydrodipicolinate ⇌ L-2-Acetamido-6-oxopimelate + CoA | cytosol | 2.3.1.89 | lol:LACOL_1233 | -
Udp-N-Acetylmuramoyl-L-Alanyl-D-Glutamate:(L)-Meso-2,6-Diaminoheptanedioate Gamma-Ligase (Adp-Forming) | ATP + meso-2,6-Diaminopimelate + UDP-N-acetylmuramoyl-L-alanyl-D-glutamate → UDP-N-acetylmuramoyl-L-alanyl-D-gamma-glutamyl-meso-2-6-diaminopimelate + ADP + Phosphate + H+ | cytosol | 6.3.2.13 | smur:BWP33_05770 or osp:Odosp_1351 | -
UDP-N-acetylmuramoyl-L-alanyl-D-glutamyl-meso-2,6-diaminopimeloyl-D-alanyl-D-alanine synthetase | Ala-Ala + UDP-N-acetylmuramoyl-L-alanyl-D-gamma-glutamyl-meso-2-6-diaminopimelate + ATP ⇌ UDP-N-acetylmuramoyl-L-alanyl-D-glutamyl-6-carboxy-L-lysyl-D-alanyl- D-alanine + ADP + Phosphate + H+ | cytosol | 6.3.2.10, 6.3.2.15 | dsf:UWK_01734 or net:Neut_0908 or osp:Odosp_2176 or hmo:HM1_1592 | -
meso-2,6-diaminoheptanedioate:NADP+ oxidoreductase (deaminating) | H2O + NADP + meso-2,6-Diaminopimelate ⇌ L-2-Amino-6-oxopimelate + NADPH + NH3 + H+ | cytosol | 1.4.1.16 | osp:Odosp_1546 | -

Subsystem: Lysine biosynthesis